Nucleotide salvage pathway in Streptococcus pneumoniae NP127
Subsystem of AGORA2 Streptococcus pneumoniae NP127, a genome-scale metabolic model of Streptococcus pneumoniae NP127, version 2.01. It holds 4 reactions and 4 genes.

reaction | equation | compartment | EC | gene rule | PMID
Adenine Phosphoribosyltransferase | Adenine + 5-Phospho-alpha-D-ribose 1-diphosphate => AMP + Diphosphate | cytosol | 2.4.2.7, 2.4.2.8 | SPAR145_RS10890 | -
Guanine Phosphoribosyltransferase | Guanine + 5-Phospho-alpha-D-ribose 1-diphosphate => GMP + Diphosphate | cytosol | 2.4.2.22, 2.4.2.7, 2.4.2.8 | SPAR145_RS14585 | -
Hypoxanthine Phosphoribosyltransferase (Hypoxanthine) | Hypoxanthine + 5-Phospho-alpha-D-ribose 1-diphosphate => IMP + Diphosphate | cytosol | 2.4.2.8 | SPAR145_RS14585 | -
uracil phosphoribosyltransferase | 5-Phospho-alpha-D-ribose 1-diphosphate + uracil => Diphosphate + UMP | cytosol | 2.4.2.9 | (SPAR145_RS06980 or SPAR145_RS09515) and SPAR145_RS09515 | -

Genes: SPAR145_RS10890, SPAR145_RS14585, SPAR145_RS06980, SPAR145_RS09515